Porphyrin and chlorophyll metabolism in an organism or community that the file does not name
Subsystem of bin40.mdl (vicru93/Community-scale-metabolic-modelling-in-AD), a genome-scale metabolic model of an organism or community that the file does not name. It holds 19 reactions and 4 genes.
The model file names no subsystems; reactions are grouped by the subsystem or pathway that their identifiers have in BiGG, VMH, KEGG or MetaCyc, so a group may be only a fragment of its pathway.

- ATP + H+ + Cob(I)yrinate diamide -> Triphosphate + Adenosyl cobyrinate diamide in the cytosol. ATP:cob(I)yrinic acid-a,c-diamide Cobeta-adenosyltransferase (EC 2.5.1.17), encoded by bin40.fa_assembly.RAST.CDS.691 and bin40.fa_assembly.RAST.CDS.691_mRNA.
- 2 ATP + Reduced-Flavoproteins + 2 Cbi(II) <-> 3 H+ + 2 Triphosphate + 2 Adenosyl cobinamide + Oxidized-Flavoproteins in the cytosol. [c0] (EC 2.5.1.17), encoded by bin40.fa_assembly.RAST.CDS.691 and bin40.fa_assembly.RAST.CDS.691_mRNA.
- ATP + Cbl <-> Calomide + Triphosphate in the cytosol. ATP:cob(I)alamin Co-beta-adenosyltransferase (EC 2.5.1.17), encoded by bin40.fa_assembly.RAST.CDS.691 and bin40.fa_assembly.RAST.CDS.691_mRNA.
- ATP + Adenosyl cobinamide -> Adenosyl cobinamide phosphate + ADP + H+ in the cytosol. Adenosyl cobinamide kinase (EC 2.7.1.156), no gene assigned.
- GTP + Adenosyl cobinamide phosphate -> Adenosylcobinamide-GDP + PPi + H+ in the cytosol. Adenosyl cobinamide phosphate guanyltransferase (EC 2.7.7.62), no gene assigned.
- alpha-Ribazole + Adenosylcobinamide-GDP -> H+ + GMP + Calomide in the cytosol. Adenosylcobalamin 5'-phosphate synthase (EC 2.7.8.26), no gene assigned.
- 5-Aminolevulinate <-> L-Glutamate1-semialdehyde in the cytosol. (S)-4-Amino-5-oxopentanoate 4,5-aminomutase (EC 5.4.3.8), encoded by bin40.fa_assembly.RAST.CDS.881 and bin40.fa_assembly.RAST.CDS.881_mRNA.
- ATP + H+ + Cobinamide -> Triphosphate + Adenosyl cobinamide in the cytosol. ATP:cobinamide Cobeta-adenosyltransferase (EC 2.5.1.17), encoded by bin40.fa_assembly.RAST.CDS.691 and bin40.fa_assembly.RAST.CDS.691_mRNA.
- 2 5-Aminolevulinate -> 2 H2O + H+ + Porphobilinogen in the cytosol. 5-aminolevulinate hydro-lyase (adding 5-aminolevulinate and cyclizing; porphobilinogen-forming) (EC 4.2.1.24), no gene assigned.
- 4 Porphobilinogen + H2O -> Hydroxymethylbilane + 4 NH3 in the cytosol. porphobilinogen:(4-[2-carboxyethyl]-3-[carboxymethyl]pyrrol-2-yl)methyltransferase (hydrolysing) (EC 2.5.1.61, 4.3.1.8), no gene assigned.
- Hydroxymethylbilane -> UroporphyrinogenIII + H2O in the cytosol. Hydroxymethylbilane hydro-lyase(cyclizing) (EC 4.2.1.75), no gene assigned.
- 2 S-Adenosyl-L-methionine + UroporphyrinogenIII -> 2 S-Adenosyl-homocysteine + H+ + Precorrin 2 in the cytosol. S-Adenosyl-L-methionine:uroporphyrin-III C-methyltransferase (EC 2.1.1.107), no gene assigned.
- Precorrin 2 + NAD -> Sirohydrochlorin + NADH + 2 H+ in the cytosol. S-Adenosyl-L-methionine:uroporphyrin-III C-methyltransferase (EC 1.3.1.76), no gene assigned.
- Sirohydrochlorin + Fe2+ -> 2 H+ + Siroheme in the cytosol. S-Adenosyl-L-methionine:uroporphyrin-III C-methyltransferase (EC 4.99.1.4), no gene assigned.
- 4 H+ + UroporphyrinogenIII -> 4 CO2 + CoproporphyrinogenIII in the cytosol. Uroporphyrinogen-III carboxy-lyase (EC 4.1.1.37), no gene assigned.
- CoproporphyrinogenIII + 2 S-Adenosyl-L-methionine -> 2 CO2 + 2 L-Methionine + ProtoporphyrinogenIX + 2 5'-Deoxyadenosine in the cytosol. coproporphyrinogen-III:S-adenosyl-L-methionine oxidoreductase(decarboxylating) (EC 1.3.99.22, 1.3.98.3), no gene assigned.
- Nicotinate ribonucleotide + Dimethylbenzimidazole -> H+ + Niacin + alpha-Ribazole 5'-phosphate in the cytosol. Nicotinate-nucleotide:dimethylbenzimidazole phospho-D-ribosyltransferase (EC 2.4.2.21), no gene assigned.
- alpha-Ribazole 5'-phosphate + H2O -> alpha-Ribazole + Phosphate in the cytosol. alpha-ribazole 5-phosphate phosphatase (EC 3.1.3.73), no gene assigned.
- Protoporphyrin + Fe2+ -> Heme + 2 H+ in the cytosol. protoheme ferro-lyase (protoporphyrin-forming) (EC 4.99.1.1), no gene assigned.